A KEGG organism pathway
Organism: Rhodococcus sp. W8901 (Prokaryotes > Bacteria > Actinomycetota > Rhodococcus)
Derived from the reference map by orthology, which does not show that the pathway is active here.
Only part of this genome's gene assignments is listed here.

[Reactions]
Hexadecanoic acid => Palmitoyl-CoA. ATP + Hexadecanoic acid + CoA <=> AMP + Palmitoyl-CoA + Diphosphate (R01280, EC 6.2.1.3). Catalysed by long-chain-fatty-acid---CoA ligase: HUN07_00445.
Long-chain fatty acid => Long-chain acyl-CoA. ATP + Long-chain fatty acid + CoA <=> AMP + Diphosphate + Long-chain acyl-CoA (R00390, EC 6.2.1.3). Catalysed by long-chain-fatty-acid---CoA ligase: HUN07_00445.

This pathway is Fatty acid biosynthesis - Rhodococcus sp. W8901.
KEGG pathway rhwq00061
Class: Metabolism > Lipid metabolism

[Modules complete in this genome]
beta-Oxidation, acyl-CoA synthesis (M00086)
